SRR9220374.asm1 (Gibbons-Lab/2021_microbiome_course_data): Alanine and Aspartate Metabolism
Organism: an organism or community that the file does not name
11 reactions and 21 genes.
The model file names no subsystems; reactions are grouped by the subsystem or pathway that their identifiers have in BiGG, VMH, KEGG or MetaCyc, so a group may be only a fragment of its pathway.

1. Alanine racemase (ALAR), EC 5.1.1.1
   L-Alanine <=> D-Alanine  (cytosol)
   Genes: k141_51_321 or k141_55_94 or k141_78_134

2. D-Amino acid dehydrogenase (DAAD), EC 1.4.99.1
   D-Alanine + FAD + H2O => FADH2 + Ammonium + Pyruvate  (cytosol)
   Genes: k141_51_320

3. L-alanine transaminase (ALATA_L), EC 2.6.1.2
   2-Oxoglutarate + L-Alanine <=> L-Glutamate + Pyruvate  (cytosol)
   Genes: k141_48_66 or k141_54_16 or k141_91_135

4. Aspartate transaminase (ASPTA), EC 2.6.1.1
   2-Oxoglutarate + L-Aspartate <=> L-Glutamate + Oxaloacetate  (cytosol)
   Genes: k141_40_11 or k141_48_66 or k141_54_16 or k141_55_91 or k141_70_84 or k141_78_16 or k141_88_39 or k141_91_135

5. L-asparaginase (ASNNpp), EC 3.5.1.1, 3.5.1.38, 3.5.5.4
   L-Asparagine + H2O => L-Aspartate + Ammonium  (periplasm)
   Genes: k141_70_269 or k141_78_140

6. Aspartate racemase (ASPR), EC 5.1.1.13
   D-Aspartate <=> L-Aspartate  (cytosol)
   Genes: k141_78_43

7. Asparagine synthase (glutamine-hydrolysing) (ASNS1), EC 6.3.5.4
   L-Aspartate + ATP + L-Glutamine + H2O => AMP + L-Asparagine + L-Glutamate + H+ + Diphosphate  (cytosol)
   Genes: k141_54_87 or k141_91_75

8. L-asparaginase (ASNN), EC 3.5.1.1, 3.5.1.38, 3.5.5.4
   L-Asparagine + H2O => L-Aspartate + Ammonium  (cytosol)
   Genes: k141_40_115 or k141_54_87 or k141_70_269 or k141_78_140

9. Asparagine synthetase (ASNS2), EC 6.3.1.1, 6.3.5.4
   L-Aspartate + ATP + Ammonium => AMP + L-Asparagine + H+ + Diphosphate  (cytosol)
   Genes: k141_33_12 or k141_78_140 or k141_91_75

10. L-aspartate oxidase (ASPO1), EC 1.4.3.16, 1.4.3.2
   L-Aspartate + H2O + O2 => Hydrogen peroxide + Ammonium + Oxaloacetate  (cytosol)
   Genes: k141_54_181

11. L-aspartase (ASPT), EC 4.3.1.1
   L-Aspartate => Fumarate + Ammonium  (cytosol)
   Genes: k141_29_20